Haemophilus_parainfluenzael (ChildrenGutMicrobialGEMs): Fatty acid biosynthesis
Organism: an organism that the file does not name
25 reactions.

1. Hexadecanoyl-[acyl-carrier protein]:malonyl-CoA (rxn05328), EC 1.3.1.9
   H+ + NADH + (2E)-Hexadecenoyl-[acp] -> NAD + hexadecanoyl-acp  (cyrosol)

2. (3R)-3-Hydroxyoctanoyl-[acyl-carrier-protein]:NADP+ oxidoreductase (rxn05341), EC 1.1.1.100
   NADP + (R)-3-Hydroxyoctanoyl-[acyl-carrier protein] <-> H+ + NADPH + 3-oxooctanoyl-acp  (cyrosol)

3. Dodecanoyl-[acyl-carrier protein]:malonyl-CoA (rxn05324), EC 1.3.1.9
   H+ + NADH + (2E)-Dodecenoyl-[acp] -> NAD + Dodecanoyl-ACP  (cyrosol)

4. dodecanoyl-[acyl-carrier-protein]:malonyl-[acyl-carrier-protein] (rxn05345), EC 2.3.1.179
   H+ + Malonyl-acyl-carrierprotein- + Dodecanoyl-ACP -> ACP + CO2 + 3-oxotetradecanoyl-acp  (cyrosol)

5. (3R)-3-Hydroxytetradecanoyl-[acyl-carrier-protein]:NADP+ (rxn05342), EC 1.1.1.100
   HMA + NADP <-> H+ + NADPH + 3-oxotetradecanoyl-acp  (cyrosol)

6. malonyl-ACP:[acyl-carrier-protein] transferase (rxn05465), EC 2.3.1.0
   ACP + Malonyl-CoA <-> CoA + Malonyl-acyl-carrierprotein-  (cyrosol)

7. butyryl-[acyl-carrier protein]:malonyl-[acyl-carrier-protein] (rxn05346), EC 2.3.1.179
   H+ + Malonyl-acyl-carrierprotein- + Butyryl-ACP -> ACP + CO2 + 3-Oxohexanoyl-[acp]  (cyrosol)

8. (3R)-3-Hydroxyhexanoyl-[acyl-carrier-protein]:NADP+ oxidoreductase (rxn05337), EC 1.1.1.100
   NADP + D-3-Hydroxyhexanoyl-[acp] <-> H+ + NADPH + 3-Oxohexanoyl-[acp]  (cyrosol)

9. acetyl-CoA:[acyl-carrier-protein] S-acetyltransferase (rxn05349), EC 2.3.1.179
   Acetyl-CoA + ACP <-> CoA + Acetyl-ACP  (cyrosol)

10. Acyl-[acyl-carrier-protein]:malonyl-[acyl-carrier-protein] (rxn05347), EC 2.3.1.179
   H+ + Malonyl-acyl-carrierprotein- + Acetyl-ACP -> ACP + CO2 + Acetoacetyl-ACP  (cyrosol)

11. (3R)-3-Hydroxybutanoyl-[acyl-carrier protein]:NADP+ oxidoreductase (rxn05339), EC 1.1.1.100
   NADP + (R)-3-Hydroxybutanoyl-[acyl-carrier protein] <-> H+ + NADPH + Acetoacetyl-ACP  (cyrosol)

12. hexanoyl-[acyl-carrier protein]:malonyl-[acyl-carrier-protein] (rxn05350), EC 2.3.1.179
   H+ + Malonyl-acyl-carrierprotein- + Hexanoyl-ACP -> ACP + CO2 + 3-oxooctanoyl-acp  (cyrosol)

13. Decanoyl-[acyl-carrier protein]:malonyl-[acyl-carrier-protein] (rxn05348), EC 2.3.1.179
   H+ + Malonyl-acyl-carrierprotein- + Decanoyl-ACP -> ACP + CO2 + 3-oxododecanoyl-acp  (cyrosol)

14. (3R)-3-Hydroxydodecanoyl-[acyl-carrier-protein]:NADP+ oxidoreductase (rxn05340), EC 1.1.1.100
   NADP + D-3-Hydroxydodecanoyl-[acp] <-> H+ + NADPH + 3-oxododecanoyl-acp  (cyrosol)

15. Tetradecanoyl-[acyl-carrier protein]:malonyl-[acyl-carrier-protein] (rxn05344), EC 2.3.1.179
   H+ + Malonyl-acyl-carrierprotein- + Myristoyl-ACP -> ACP + CO2 + 3-oxohexadecanoyl-acp  (cyrosol)

16. (3R)-3-Hydroxypalmitoyl-[acyl-carrier-protein]:NADP+ oxidoreductase (rxn05336), EC 1.1.1.100
   NADP + R-3-hydroxypalmitoyl-acyl-carrierprotein- <-> H+ + NADPH + 3-oxohexadecanoyl-acp  (cyrosol)

17. Octanoyl-[acyl-carrier protein]:malonyl-[acyl-carrier-protein] (rxn05343), EC 2.3.1.179
   H+ + Malonyl-acyl-carrierprotein- + Octanoyl-ACP -> ACP + CO2 + 3-oxodecanoyl-acp  (cyrosol)

18. (3R)-3-Hydroxydecanoyl-[acyl-carrier-protein]:NADP+ oxidoreductase (rxn05338), EC 1.1.1.100
   NADP + (R)-3-Hydroxydecanoyl-[acyl-carrier protein] <-> H+ + NADPH + 3-oxodecanoyl-acp  (cyrosol)

19. Butyryl-[acyl-carrier protein]:malonyl-CoA (rxn05322), EC 1.3.1.9
   H+ + NADH + But-2-enoyl-[acyl-carrier protein] -> NAD + Butyryl-ACP  (cyrosol)

20. Octanoyl-[acyl-carrier protein]:malonyl-CoA (rxn05325), EC 1.3.1.9
   H+ + NADH + (2E)-Octenoyl-[acp] -> NAD + Octanoyl-ACP  (cyrosol)

21. Tetradecanoyl-[acyl-carrier protein]:malonyl-CoA (rxn05323), EC 1.3.1.9
   NAD + Myristoyl-ACP <-> H+ + NADH + (2E)-Tetradecenoyl-[acp]  (cyrosol)

22. (3R)-3-Hydroxypalmitoyl-[acyl-carrier-protein] hydro-lyase (rxn05335), EC 2.3.1.85
   H2O + (2E)-Tetradecenoyl-[acp] -> HMA  (cyrosol)
   Genes: unknown gene

23. Hexanoyl-[acyl-carrier protein]:malonyl-CoA (rxn05326), EC 1.3.1.9
   H+ + NADH + (2E)-Hexenoyl-[acp] -> NAD + Hexanoyl-ACP  (cyrosol)

24. Palmitate:CoA ligase (AMP-forming) (rxn00947), EC 6.2.1.3
   H+ + ATP + CoA + Palmitate -> PPi + AMP + Palmitoyl-CoA  (cyrosol)

25. Decanoyl-[acyl-carrier protein]:malonyl-CoA (rxn05327), EC 1.3.1.9
   H+ + NADH + (2E)-Decenoyl-[acp] -> NAD + Decanoyl-ACP  (cyrosol)